# Cardiolipin Biosynthesis CL(18:0/18:0/22:6(4Z,7Z,10Z,13Z,16Z,19Z)/22:5(7Z,10Z,13Z,16Z,19Z)) (SMP0078295, PW079311)

Organism: Bos taurus
Category: Metabolic

## Summary
Cardiolipin (CL) is an important component of the inner mitochondrial membrane where it constitutes about 20% of the total lipid composition. It is essential for the optimal function of numerous enzymes that are involved in mitochondrial energy metabolism. (Wikipedia) Cardiolipin biosynthesis occurs mainly in the mitochondria, but there also exists an alternative synthesis route for CDP-diacylglycerol that takes place in the endoplasmic reticulum. This second route may supplement this pathway. All membrane-localized enzymes are coloured dark green in the image. First, dihydroxyacetone phosphate (or glycerone phosphate) from glycolysis is used by the cytosolic enzyme glycerol-3-phosphate dehydrogenase [NAD(+)] to synthesize sn-glycerol 3-phosphate. Second, the mitochondrial outer membrane enzyme glycerol-3-phosphate acyltransferase esterifies an acyl-group to the sn-1 position of sn-glycerol 3-phosphate to form 1-acyl-sn-glycerol 3-phosphate (lysophosphatidic acid or LPA). Third, the enzyme 1-acyl-sn-glycerol-3-phosphate acyltransferase converts LPA into phosphatidic acid (PA or 1,2-diacyl-sn-glycerol 3-phosphate) by esterifying an acyl-group to the sn-2 position of the glycerol backbone. PA is then transferred to the inner mitochondrial membrane to continue cardiolipin synthesis. Fourth, magnesium-dependent phosphatidate cytidylyltransferase catalyzes the conversion of PA into CDP-diacylglycerol. Fifth, CDP-diacylglycerol--glycerol-3-phosphate 3-phosphatidyltransferase synthesizes phosphatidylglycerophosphate (PGP). Sixth, phosphatidylglycerophosphatase and protein-tyrosine phosphatase dephosphorylates PGP to form phosphatidylglycerol (PG). Last, cardiolipin synthase catalyzes the synthesis of cardiolipin by transferring a phosphatidyl group from a second CDP-diacylglycerol to PG. It requires a divalent metal cation cofactor.

## Steps
1. NADH + Dihydroxyacetone phosphate + Hydrogen Ion => NAD + Glycerol 3-phosphate; catalyst: Glycerol-3-phosphate dehydrogenase [NAD(+)], cytoplasmic (GPD1)
2. Stearoyl-CoA + Glycerol 3-phosphate => Coenzyme A + LPA(18:0/0:0); catalyst: Dihydroxyacetone phosphate acyltransferase (GNPAT)
3. Stearoyl-CoA + LPA(18:0/0:0) => Coenzyme A + PA(18:0/18:0); catalyst: 1-acyl-sn-glycerol-3-phosphate acyltransferase delta (AGPAT4)
4. Transport: PA(18:0/18:0) [Mitochondrial Outer Membrane] => PA(18:0/18:0) [Mitochondrial Inner Membrane]
5. Cytidine triphosphate + PA(18:0/18:0) => Pyrophosphate + CDP-DG(18:0/18:0); catalyst: Phosphatidate cytidylyltransferase 2 (CDS2); EC 2.7.7.41
6. CDP-DG(18:0/18:0) + Glycerol 3-phosphate => Cytidine monophosphate + PGP(18:0/18:0); catalyst: CDP-diacylglycerol--glycerol-3-phosphate 3-phosphatidyltransferase, mitochondrial (PGS1); EC 2.7.8.5
7. Water + PGP(18:0/18:0) => PG(18:0/18:0) + Phosphate; catalyst: Protein tyrosine phosphatase, mitochondrial 1 (PTPMT1)
8. PG(18:0/18:0) + CDP-DG(22:6(4Z,7Z,10Z,13Z,16Z,19Z)/22:5(7Z,10Z,13Z,16Z,19Z)) => Cytidine monophosphate + CL(18:0/18:0/22:6(4Z,7Z,10Z,13Z,16Z,19Z)/22:5(7Z,10Z,13Z,16Z,19Z)); catalyst: CRLS1 protein (CRLS1)

## Linked pathways
Glycolysis via Dihydroxyacetone phosphate

## Proteins
Glycerol-3-phosphate dehydrogenase [NAD(+)], cytoplasmic (GPD1, Q5EA88); Phosphatidate cytidylyltransferase 2 (CDS2, A0JNC1); Dihydroxyacetone phosphate acyltransferase (GNPAT, A4IF87); CDP-diacylglycerol--glycerol-3-phosphate 3-phosphatidyltransferase, mitochondrial (PGS1, Q2KJ28); CRLS1 protein (CRLS1, A5PJS7); Protein tyrosine phosphatase, mitochondrial 1 (PTPMT1, Q2NKZ7); 1-acyl-sn-glycerol-3-phosphate acyltransferase delta (AGPAT4, Q5E9R2)

## Metabolites
CDP-DG(18:0/18:0); CDP-DG(22:6(4Z,7Z,10Z,13Z,16Z,19Z)/22:5(7Z,10Z,13Z,16Z,19Z)); CL(18:0/18:0/22:6(4Z,7Z,10Z,13Z,16Z,19Z)/22:5(7Z,10Z,13Z,16Z,19Z)); Coenzyme A; Cytidine monophosphate; Cytidine triphosphate; Dihydroxyacetone phosphate; Glycerol 3-phosphate; Hydrogen Ion; LPA(18:0/0:0); NAD; NADH; PA(18:0/18:0); PG(18:0/18:0); PGP(18:0/18:0); Phosphate; Pyrophosphate; Stearoyl-CoA; Water